One subsystem of ixeh674 (xw685813-arch/ecixeh674), a genome-scale metabolic model of an organism or community that the file does not name: 9 reactions and 2 genes.
The model file names no subsystems; reactions are grouped by the subsystem or pathway that their identifiers have in BiGG, VMH, KEGG or MetaCyc, so a group may be only a fragment of its pathway.

1. Glutaryl-CoA:(acceptor) 2,3-oxidoreductase (decarboxylating), EC 1.3.99.7
   FAD + H+ + Glutaryl-CoA → CO2 + Crotonyl-CoA + FADH2  (cytosol)
   Genes: Ethha_0261
   Rhea 13392, 30850; KEGG R02487; MetaNetX MNXR100293

2. Butanoyl-CoA:oxygen 2-oxidoreductase, EC 1.3.3.6, 1.3.8.1, 1.3.99.-, 1.3.99.2, 1.3.99.3
   Crotonyl-CoA + FADH2 → FAD + H+ + Butyryl-CoA  (cytosol)
   Genes: Ethha_0261
   Rhea 24006, 30734; KEGG R01175; MetaNetX MNXR95302

3. (S)-3-Hydroxybutanoyl-CoA:NAD+ oxidoreductase, EC 1.1.1.211, 1.1.1.35
   NAD + (S)-3-Hydroxybutyryl-CoA ⇌ NADH + H+ + Acetoacetyl-CoA  (cytosol)
   Genes: Ethha_0260
   Rhea 30802; KEGG R01975; MetaNetX MNXR100541

4. Hexanoyl-CoA:(acceptor) 2,3-oxidoreductase, EC 1.3.3.6, 1.3.99.13, 1.3.8.1, 1.3.99.-, 1.3.99.3
   FAD + H+ + Hexanoyl-CoA ⇌ FADH2 + (2E)-Hexenoyl-CoA  (cytosol)
   Genes: Ethha_0261
   Rhea 31210; KEGG R04751; MetaNetX MNXR109093

5. Octanoyl-CoA:oxygen 2-oxidoreductase, EC 1.3.99.-, 1.3.3.6, 1.3.99.13, 1.3.99.3
   FAD + H+ + Octanoyl-CoA ⇌ FADH2 + (2E)-Octenoyl-CoA  (cytosol)
   Genes: Ethha_0261
   Rhea 30946; KEGG R03777; MetaNetX MNXR95304

6. Decanoyl-CoA:(acceptor) 2,3-oxidoreductase, EC 1.3.99.-, 1.3.3.6, 1.3.99.13, 1.3.99.3
   FAD + H+ + Decanoyl-CoA ⇌ FADH2 + (2E)-Decenoyl-CoA  (cytosol)
   Genes: Ethha_0261
   Rhea 28357; KEGG R04754; MetaNetX MNXR109095

7. Lauroyl-CoA:(acceptor) 2,3-oxidoreductase, EC 1.3.99.-, 1.3.3.6, 1.3.99.13, 1.3.99.3
   FAD + H+ + Lauroyl-CoA ⇌ FADH2 + (2E)-Dodecenoyl-CoA  (cytosol)
   Genes: Ethha_0261
   Rhea 31042; KEGG R03857; MetaNetX MNXR95299

8. Tetradecanoyl-CoA:(acceptor) 2,3-oxidoreductase, EC 1.3.99.-, 1.3.3.6, 1.3.99.13, 1.3.99.3
   FAD + H+ + Myristoyl-CoA ⇌ FADH2 + (2E)-Tetradecenoyl-CoA  (cytosol)
   Genes: Ethha_0261
   Rhea 28361; KEGG R03990; MetaNetX MNXR95300

9. Palmitoyl-CoA:oxygen 2-oxidoreductase, EC 1.3.3.6, 1.3.99.13, 1.3.8.9, 1.3.99.-, 1.3.99.3
   FAD + H+ + Palmitoyl-CoA ⇌ FADH2 + (2E)-Hexadecenoyl-CoA  (cytosol)
   Genes: Ethha_0261
   Rhea 30750; KEGG R01279; MetaNetX MNXR95301

Genes: Ethha_0261, Ethha_0260

Subsystem: Fatty Acid Degradation